Riboflavin metabolism - Listeria monocytogenes FSL R2-561
KEGG pathway lmg00740
Organism: Listeria monocytogenes FSL R2-561 (Prokaryotes > Bacteria > Bacilli > Listeria)
Projected from a reference pathway through KEGG orthologs, so not all of it need apply to this organism.
Class: Metabolism > Metabolism of cofactors and vitamins

[Reactions]
* 5-Amino-6-(5'-phospho-D-ribitylamino)uracil => 5-Amino-6-(1-D-ribitylamino)uracil. 5-Amino-6-(5'-phospho-D-ribitylamino)uracil + H2O <=> 5-Amino-6-(1-D-ribitylamino)uracil + Orthophosphate (R07280, EC 3.1.3.104). Catalysed by 5-amino-6-(5-phospho-D-ribitylamino)uracil phosphatase: LMKG_00043.
* Riboflavin => FMN. ATP + Riboflavin <=> ADP + FMN (R00549, EC 2.7.1.26). Catalysed by riboflavin kinase / FMN adenylyltransferase: LMKG_00890.
* FMN => FAD. ATP + FMN <=> Diphosphate + FAD (R00161, EC 2.7.7.2). Catalysed by riboflavin kinase / FMN adenylyltransferase: LMKG_00890.
* FMN => Reduced FMN. Reduced FMN + NAD+ <=> FMN + NADH + H+ (R05705, EC 1.5.1.39). Catalysed by FMN reductase [NAD(P)H]: LMKG_00206.
* FMN => Reduced FMN. Reduced FMN + NADP+ <=> FMN + NADPH + H+ (R05706, EC 1.5.1.38, 1.5.1.39). Catalysed by FMN reductase: LMKG_02815; FMN reductase (NADPH): LMKG_02355, LMKG_03152; FMN reductase [NAD(P)H]: LMKG_00206.
* Dimethylallyl diphosphate => Dimethylallyl phosphate. Dimethylallyl diphosphate + H2O <=> Dimethylallyl phosphate + Orthophosphate (R12896, EC 3.6.1.-). Catalysed by ADP-ribose diphosphatase: LMKG_00364.
* Prenol => Dimethylallyl phosphate. Prenol + ATP <=> Dimethylallyl phosphate + ADP (R12897, EC 2.7.1.-). Catalysed by hydroxyethylthiazole kinase: LMKG_01601.
